mevalonate pathway II (archaea) in an organism or community that the file does not name
Subsystem of GCA_000165735.1 (dienerlab/2026_strain_course), a genome-scale metabolic model of an organism or community that the file does not name. It holds 22 reactions and 1 gene.

1. Succinyl-CoA:acetyl-CoA C-acyltransferase, EC 2.3.1.16, 2.3.1.9
   CoA + 3-Oxoadipyl-CoA -> Acetyl-CoA + Succinyl-CoA  (cytosol)
   Genes: GL538208_1_262
   KEGG R00829; MetaNetX MNXR94967

2. Acetyl-CoA:acetyl-CoA C-acetyltransferase, EC 2.3.1.16, 2.3.1.9
   2 Acetyl-CoA <-> CoA + Acetoacetyl-CoA  (cytosol)
   Genes: GL538208_1_262
   KEGG R00238; MetaNetX MNXR95194

3. acetyl-CoA:propanoyl-CoA 2-C-acetyltransferase, EC 2.3.1.16, 2.3.1.9
   Acetyl-CoA + Propionyl-CoA <-> CoA + 2-Methylacetoacetyl-CoA  (cytosol)
   Genes: GL538208_1_262
   KEGG R00927; MetaNetX MNXR95195

4. butanoyl-CoA:acetyl-CoA C-butanoyltransferase, EC 2.3.1.16, 2.3.1.9
   Acetyl-CoA + Butyryl-CoA <-> CoA + 3-Oxohexanoyl-CoA  (cytosol)
   Genes: GL538208_1_262
   KEGG R01177; MetaNetX MNXR95196

5. Octanoyl-CoA:acetyl-CoA C-acyltransferase, EC 2.3.1.16, 2.3.1.9
   Acetyl-CoA + Octanoyl-CoA <-> CoA + 3-Oxodecanoyl-CoA  (cytosol)
   Genes: GL538208_1_262
   KEGG R03778; MetaNetX MNXR95198

6. myristoyl-CoA:acetylCoA C-myristoyltransferase, EC 2.3.1.16, 2.3.1.9
   Acetyl-CoA + Myristoyl-CoA <-> CoA + 3-Oxopalmitoyl-CoA  (cytosol)
   Genes: GL538208_1_262
   KEGG R03991; MetaNetX MNXR95203

7. Decanoyl-CoA:acetyl-CoA C-acyltransferase, EC 2.3.1.16, 2.3.1.9
   Acetyl-CoA + Decanoyl-CoA <-> CoA + 3-Oxododecanoyl-CoA  (cytosol)
   Genes: GL538208_1_262
   KEGG R04742; MetaNetX MNXR95200

8. Hexanoyl-CoA:acetyl-CoA C-acyltransferase, EC 2.3.1.16, 2.3.1.9
   Acetyl-CoA + Hexanoyl-CoA <-> CoA + 3-Oxooctanoyl-CoA  (cytosol)
   Genes: GL538208_1_262
   KEGG R04747; MetaNetX MNXR109092

9. rxn03796, EC 2.3.1.16, 2.3.1.9
   CoA + Benzoyl acetyl-CoA <-> H+ + Acetyl-CoA + Benzoyl-CoA  (cytosol)
   Genes: GL538208_1_262
   KEGG R05506; MetaNetX MNXR109642

10. Acyl-CoA:acetyl-CoA C-acyltransferase, EC 2.3.1.16, 2.3.1.9
   Acetyl-CoA + Acyl-CoA <-> CoA + 3-Oxoacyl-CoA  (cytosol)
   Genes: GL538208_1_262
   KEGG R00391; MetaNetX MNXR100928

11. Lauroyl-CoA:acetyl-CoA C-acyltransferase, EC 2.3.1.16, 2.3.1.9
   Acetyl-CoA + Lauroyl-CoA <-> CoA + 3-Oxotetradecanoyl-CoA  (cytosol)
   Genes: GL538208_1_262
   KEGG R03858; MetaNetX MNXR95201

12. rxn07681, EC 2.3.1.16, 2.3.1.9
   Acetyl-CoA + OPC6-CoA <-> CoA + 3-Oxo-OPC8-CoA  (cytosol)
   Genes: GL538208_1_262
   KEGG R07891; MetaNetX MNXR111474

13. rxn07685, EC 2.3.1.16, 2.3.1.9
   Acetyl-CoA + OPC4-CoA <-> CoA + 3-Oxo-OPC6-CoA  (cytosol)
   Genes: GL538208_1_262
   KEGG R07895; MetaNetX MNXR111478

14. rxn07689, EC 2.3.1.16, 2.3.1.9
   Acetyl-CoA + (+)-7-Isojasmonic acid CoA <-> CoA + 3-Oxo-OPC4-CoA  (cytosol)
   Genes: GL538208_1_262
   KEGG R07899; MetaNetX MNXR111482

15. rxn07727, EC 2.3.1.16, 2.3.1.9
   Acetyl-CoA + (4Z,7Z,10Z,13Z,16Z,19Z)-Docosahexaenoyl-CoA <-> CoA + (6Z,9Z,12Z,15Z,18Z,21Z)-3-Oxotetracosahexa-6,9,12,15,18,21-enoyl-CoA  (cytosol)
   Genes: GL538208_1_262
   KEGG R07937; MetaNetX MNXR111520

16. rxn07743, EC 2.3.1.16, 2.3.1.9
   Acetyl-CoA + (4Z,7Z,10Z,13Z,16Z)-Docosapentaenoyl-CoA <-> CoA + (6Z,9Z,12Z,15Z,18Z)-3-Oxotetracosapenta-6,9,12,15,18-enoyl-CoA  (cytosol)
   Genes: GL538208_1_262
   KEGG R07953; MetaNetX MNXR111536

17. 7-methyl-3-oxo-6-octenoyl-CoA:acetyl-CoA C-acyltransferase, EC 2.3.1.16, 2.3.1.9
   CoA + 7-Methyl-3-oxo-6-octenoyl-CoA <-> Acetyl-CoA + 5-Methylhex-4-enoyl-CoA  (cytosol)
   Genes: GL538208_1_262
   KEGG R08091; MetaNetX MNXR111670

18. 3-methylcrotonyl-CoA:acetyl-CoA C-acyltransferase, EC 2.3.1.16, 2.3.1.9
   CoA + 5-Methyl-3-oxo-4-hexenoyl-CoA <-> H+ + Acetyl-CoA + Dimethylacryloyl-CoA  (cytosol)
   Genes: GL538208_1_262
   KEGG R08095; MetaNetX MNXR111674

19. Isopentenyl-diphosphate delta3-delta2-isomerase, EC 5.3.3.2
   Isopentenyldiphosphate <-> DMAPP  (cytosol)
   KEGG R01123; MetaNetX MNXR100796

20. acetyl-CoA C-acyltransferase, putative / 3-ketoacyl-CoA thiolase, putative, EC 2.3.1.16, 2.3.1.9
   CoA + 3alpha,7alpha-Dihydroxy-5beta-24-oxocholestanoyl-CoA -> Propionyl-CoA + Chenodeoxyglycocholoyl-CoA  (cytosol)
   Genes: GL538208_1_262

21. 3-ketoacyl-CoA thiolase, EC 2.3.1.16, 2.3.1.9
   CoA + 3-Oxostearoyl-CoA -> H+ + Acetyl-CoA + Palmitoyl-CoA  (cytosol)
   Genes: GL538208_1_262

22. Isopentenyl phosphate isomerase, EC 5.3.3.2
   Isopentenyl phosphate <-> DMAP  (cytosol)